Sulfur metabolism in Bacillus mojavensis RO-H-1 = KCTC3706
Subsystem of AGORA 1.03 Bacillus mojavensis RO-H-1 = KCTC3706, a genome-scale metabolic model of Bacillus mojavensis RO-H-1 = KCTC3706. It holds 6 reactions and 15 genes.

1. Adenosine phosphosulfate reductase (Menaquinol)
   Menaquinol 8 + Phosphoadenosine phosphosulfate -> 2 proton + Menaquinone 8 + adenosine 3,5-bismonophosphate(4-) + Sulfite  (cytosol)
   Genes: 1051501.3.peg.2422 or 1051501.3.peg.2992

2. Thiosulfate thiol sulfurtransferase
   2 Reduced glutathione + thiosulfate(2-) <-> Oxidized glutathione + Hydrogen sulfide + Sulfite  (cytosol)
   Genes: g.206745.CDS.3805 or g.206745.CDS.4043 or g.206745.CDS.3246 or g.206745.CDS.3632

3. Sulfate adenyltransferase, EC 2.7.7.4
   ATP + GTP + Water + sulfate -> 5-adenylyl sulfate(2-) + GDP + hydrogenphosphate + Diphosphate  (cytosol)
   Genes: 1051501.3.peg.2421 or 1051501.3.peg.2994

4. FMN-dependent monooxygenase taurine
   Reduced FMN + O2 + Taurine -> Aminoacetaldehyde + FMN + Water + proton + Sulfite  (cytosol)
   Genes: g.206745.CDS.637

5. AMP,sulfite:thioredoxin-disulfide oxidoreductase(adenosine-5-phosphosulfate-forming)
   Water + Phosphoadenosine phosphosulfate + Reduced thioredoxin -> AMP + 2 proton + hydrogenphosphate + Sulfite + Oxidized thioredoxin  (cytosol)
   Genes: (g.206745.CDS.1471 or g.206745.CDS.1756) and (g.206745.CDS.1471 or g.206745.CDS.1756)

6. Thioredoxin reductase (EC 1.8.1.9)
   proton + Nicotinamide adenine dinucleotide phosphate - reduced + Oxidized thioredoxin <-> Nicotinamide adenine dinucleotide phosphate + Reduced thioredoxin  (cytosol)
   Genes: g.206745.CDS.300 or g.206745.CDS.4042 or g.206745.CDS.413 or g.206745.CDS.2539

Genes: 1051501.3.peg.2422, 1051501.3.peg.2992, g.206745.CDS.1471, g.206745.CDS.1756, 1051501.3.peg.2421, 1051501.3.peg.2994, g.206745.CDS.637, g.206745.CDS.300, g.206745.CDS.4042, g.206745.CDS.413, g.206745.CDS.2539, g.206745.CDS.3805, g.206745.CDS.4043, g.206745.CDS.3246, g.206745.CDS.3632